A KEGG organism pathway
Organism: Xanthomonas sp. ISO98C4 (Prokaryotes > Bacteria > other Gammaproteobacteria > Xanthomonas)
Projected from a reference pathway through KEGG orthologs, so not all of it need apply to this organism.
Only part of this genome's gene assignments is listed here.

Reactions:
D-erythro-3-Methylmalate <=> 2-Oxobutanoate. 2-Oxobutanoate + CO2 + NADH + H+ <=> D-erythro-3-Methylmalate + NAD+ (R00994, EC 1.1.1.85). Catalysed by 3-isopropylmalate dehydrogenase: AC801_17490.
Itaconate <=> Itaconyl-CoA. ATP + Itaconate + CoA <=> ADP + Orthophosphate + Itaconyl-CoA (R02404, EC 6.2.1.5). Catalysed by succinyl-CoA synthetase alpha subunit: AC801_16110; succinyl-CoA synthetase beta subunit: sucC (AC801_16115).

The pathway described above: C5-Branched dibasic acid metabolism - Xanthomonas sp. ISO98C4
KEGG pathway xan00660
Class: Metabolism > Carbohydrate metabolism
